# Sulfur cycle - Faecalibacillus intestinalis
KEGG pathway fit01320
Organism: Faecalibacillus intestinalis (Prokaryotes > Bacteria > other Bacillota > Faecalibacillus)
Genes are placed on KEGG's reference pathway by orthology. The organism may not use every step.
Class: Pathway map

Reactions:
* Hydrogen sulfide => L-Cysteine. O-Acetyl-L-serine + Hydrogen sulfide <=> L-Cysteine + Acetate (R00897, EC 2.5.1.47). Catalysed by cysteine synthase: Fi14EGH31_22560, Fi14EGH31_23270.

Modules complete in this genome:
* Cysteine biosynthesis, serine => cysteine (M00021)
